Alternate Carbon Metabolism in an organism or community that the file does not name
Subsystem of DSM27147_S345.asm1 (Gibbons-Lab/2023_cdiff_venturelli), a genome-scale metabolic model of an organism or community that the file does not name. It holds 71 reactions and 71 genes.
The model file names no subsystems; reactions are grouped by the subsystem or pathway that their identifiers have in BiGG, VMH, KEGG or MetaCyc, so a group may be only a fragment of its pathway.

1. Arbutin 6-phosphate glucohydrolase, EC 3.2.1.86
   Arbutin 6-phosphate + H2O → D-Glucose 6-phosphate + Hydroquinone  (cytosol)
   Genes: DSM27147_S345_k141_219_6 or DSM27147_S345_k141_34_16 or DSM27147_S345_k141_34_32 or (DSM27147_S345_k141_204_55 and DSM27147_S345_k141_34_16)
   MetaNetX MNXR95165

2. Phosphoglucomutase, EC 5.4.2.2, 5.4.2.5, 5.4.2.8
   D-Glucose 1-phosphate ⇌ D-Glucose 6-phosphate  (cytosol)
   Genes: DSM27147_S345_k141_204_86
   KEGG R08639; MetaNetX MNXR102548

3. Acetyl-CoA:acetoacetyl-CoA transferase, EC 2.8.3.8, 2.8.3.9
   Acetoacetate + Acetyl-CoA → Acetoacetyl-CoA + Acetate  (cytosol)
   Genes: DSM27147_S345_k141_159_43 and DSM27147_S345_k141_159_44
   Rhea 27806, 27807; KEGG R01359; MetaNetX MNXR95193

4. N-acetylmuramate 6-phosphate hydrolase, EC 4.2.1.126
   N-acetylmuramate 6-phosphate + H2O → N-Acetyl-D-glucosamine 6-phosphate + D-Lactate  (cytosol)
   Genes: DSM27147_S345_k141_34_71
   Rhea 26410, 26411; KEGG R08555; MetaNetX MNXR95273

5. N-acetylglucosamine-6-phosphate deacetylase, EC 3.5.1.25
   N-Acetyl-D-glucosamine 6-phosphate + H2O → Acetate + D-Glucosamine 6-phosphate  (cytosol)
   Genes: DSM27147_S345_k141_233_43 or DSM27147_S345_k141_92_2
   Rhea 22936, 22937; KEGG R02059; MetaNetX MNXR95528

6. Glucosamine-6-phosphate deaminase, EC 3.5.99.6
   D-Glucosamine 6-phosphate + H2O → D-Fructose 6-phosphate + Ammonium  (cytosol)
   Genes: DSM27147_S345_k141_233_44
   KEGG R00765; MetaNetX MNXR99905

7. D-fructose 6-phosphate phosphatase
   D-Fructose 6-phosphate + H2O → D-Fructose + Phosphate  (cytosol)
   Genes: DSM27147_S345_k141_148_55 or DSM27147_S345_k141_290_23
   MetaNetX MNXR99077

8. Hexokinase (D-fructose:ATP), EC 2.7.1.1, 2.7.1.4
   ATP + D-Fructose → ADP + D-Fructose 6-phosphate + H+  (cytosol)
   Genes: DSM27147_S345_k141_12_212
   KEGG R00867; MetaNetX MNXR100614

9. Mannitol-1-phosphate 5-dehydrogenase, EC 1.1.1.17
   D-Mannitol 1-phosphate + NAD+ ⇌ D-Fructose 6-phosphate + H+ + NADH  (cytosol)
   Genes: DSM27147_S345_k141_148_83
   Rhea 19661, 19662; KEGG R02703; MetaNetX MNXR101311

10. Mannose-6-phosphate isomerase, EC 5.3.1.8
   D-Mannose 6-phosphate ⇌ D-Fructose 6-phosphate  (cytosol)
   Genes: DSM27147_S345_k141_230_119
   KEGG R01819; MetaNetX MNXR101382

11. Sorbitol-6-phosphate dehydrogenase, EC 1.1.1.140
   NAD+ + D-Sorbitol 6-phosphate ⇌ D-Fructose 6-phosphate + H+ + NADH  (cytosol)
   Genes: DSM27147_S345_k141_168_1
   Rhea 19837, 19838; KEGG R05607; MetaNetX MNXR104285

12. Xylose isomerase, EC 5.3.1.5
   D-Glucose ⇌ D-Fructose  (cytosol)
   Genes: DSM27147_S345_k141_175_78 or DSM27147_S345_k141_34_54
   Rhea 28546, 28547; KEGG R00307; MetaNetX MNXR105254

13. N-acetylmannosamine 6-phosphate epimerase, EC 5.1.3.9
   N-Acetyl-D-mannosamine 6-phosphate ⇌ N-Acetyl-D-glucosamine 6-phosphate  (cytosol)
   Genes: DSM27147_S345_k141_269_56
   Rhea 25257, 25258; KEGG R02087; MetaNetX MNXR95804

14. N-Acetylneuraminate lyase, EC 4.1.3.3
   N-Acetylneuraminate → N-Acetyl-D-mannosamine + Pyruvate  (cytosol)
   Genes: DSM27147_S345_k141_269_57
   Rhea 23296, 23297; KEGG R01811; MetaNetX MNXR95296

15. N-acetyl-D-mannosamine kinase, EC 2.7.1.60
   N-Acetyl-D-mannosamine + ATP → N-Acetyl-D-mannosamine 6-phosphate + ADP + H+  (cytosol)
   Genes: DSM27147_S345_k141_269_97
   Rhea 25253, 25254; KEGG R02705; MetaNetX MNXR95805

16. Adenosine hydrolase, EC 3.2.2.1, 3.2.2.7, 3.2.2.8
   Adenosine + H2O → Adenine + D-Ribose  (cytosol)
   Genes: DSM27147_S345_k141_12_338
   Rhea 18669, 18670; KEGG R01245; MetaNetX MNXR95459

17. Ribokinase, EC 2.7.1.15
   ATP + D-Ribose → ADP + H+ + Alpha-D-Ribose 5-phosphate  (cytosol)
   Genes: DSM27147_S345_k141_153_197
   MetaNetX MNXR103431

18. Phosphopentomutase, EC 5.4.2.2, 5.4.2.7
   Alpha-D-Ribose 1-phosphate ⇌ Alpha-D-Ribose 5-phosphate  (cytosol)
   Genes: DSM27147_S345_k141_242_12
   MetaNetX MNXR103115

19. Ribose 5-phosphate phosphatase
   H2O + Alpha-D-Ribose 5-phosphate → Phosphate + D-Ribose  (cytosol)
   Genes: DSM27147_S345_k141_148_55 or DSM27147_S345_k141_290_23
   MetaNetX MNXR103410

20. Alcohol dehydrogenase (glycerol), EC 1.1.1.21, 1.1.1.72
   D-Glyceraldehyde + H+ + NADH ⇌ Glycerol + NAD+  (cytosol)
   Genes: DSM27147_S345_k141_153_172 or DSM27147_S345_k141_160_39 or DSM27147_S345_k141_204_101 or DSM27147_S345_k141_204_33 or DSM27147_S345_k141_34_110
   Rhea 30027, 30028; KEGG R01036; MetaNetX MNXR95709

21. Aldehyde dehydrogenase (butanal, NAD)
   Butanal + H2O + NAD+ → Butyrate (n-C4:0) + 2 H+ + NADH  (cytosol)
   MetaNetX MNXR95755

22. Acetyl-CoA:butyrate-CoA transferase, EC 2.8.3.8
   Acetyl-CoA + Butyrate (n-C4:0) → Acetate + Butanoyl-CoA  (cytosol)
   Genes: DSM27147_S345_k141_159_43 and DSM27147_S345_k141_159_44
   MetaNetX MNXR96217

23. Altronate hydrolase, EC 4.2.1.7
   D-Altronate → 2-Dehydro-3-deoxy-D-gluconate + H2O  (cytosol)
   Genes: DSM27147_S345_k141_204_66 or DSM27147_S345_k141_34_114
   Rhea 15957, 15958; KEGG R01540; MetaNetX MNXR138045

24. 2-dehydro-3-deoxygluconokinase, EC 2.7.1.178, 2.7.1.45
   2-Dehydro-3-deoxy-D-gluconate + ATP → 2-Dehydro-3-deoxy-D-gluconate 6-phosphate + ADP + H+  (cytosol)
   Genes: DSM27147_S345_k141_176_22
   Rhea 14797, 14798; KEGG R01541; MetaNetX MNXR138209

25. L-ascorbate 6-phosphate lactonase, EC 3.1.1.-
   L-ascorbate-6-phosphate + H2O → 3-keto-L-gulonate-6-phosphate + H+  (cytosol)
   Rhea 28803, 28804; KEGG R07677; MetaNetX MNXR138067

26. 3-keto-L-gulonate 6-phosphate decarboxylase, EC 4.1.1.85
   3-keto-L-gulonate-6-phosphate + H+ → CO2 + L-Xylulose 5-phosphate  (cytosol)
   Rhea 14353, 14354; KEGG R07125; MetaNetX MNXR100935

27. L-xylulose 5-phosphate 3-epimerase, EC 5.-.-.-, 5.1.3.22
   L-Xylulose 5-phosphate → L-Ribulose 5-phosphate  (cytosol)
   Rhea 18497, 18498; KEGG R03244; MetaNetX MNXR105224

28. L-ribulose-phosphate 4-epimerase, EC 5.1.3.4
   L-Ribulose 5-phosphate ⇌ D-Xylulose 5-phosphate  (cytosol)
   Genes: DSM27147_S345_k141_269_20
   Rhea 22368, 22369; KEGG R05850; MetaNetX MNXR103434

29. 6-phospho-beta-glucosidase
   6-Phospho-beta-D-glucosyl-(1,4)-D-glucose + H2O → D-Glucose 6-phosphate + D-Glucose  (cytosol)
   Genes: DSM27147_S345_k141_34_16 or DSM27147_S345_k141_34_32
   MetaNetX MNXR96242

30. 3,5-cyclic-nucleotide phosphodiesterase
   Cyclic diguanosine monophosphate + H2O → 5-Phosphoguanylyl(3->5)guanosine + H+  (cytosol)
   Genes: DSM27147_S345_k141_12_406 or DSM27147_S345_k141_159_57 or DSM27147_S345_k141_168_12
   MetaNetX MNXR96524

31. Diacetylchitobiose-6-phosphate hydrolase
   Diacetylchitobiose-6-phosphate + H2O → N-Acetyl-D-glucosamine 6-phosphate + N-Acetyl-D-glucosamine  (cytosol)
   Genes: DSM27147_S345_k141_204_56
   MetaNetX MNXR96671

32. 2,4-dihydroxyhept-2-ene-1,7-dioic acid aldolase, EC 4.1.2.52
   2,4-Dihydroxyhept-2-enedioate → Pyruvate + Succinic semialdehyde  (cytosol)
   Genes: DSM27147_S345_k141_269_285
   KEGG R01647; MetaNetX MNXR138233

33. Deoxyribokinase, EC 2.7.1.15
   ATP + Deoxyribose → 2-Deoxy-D-ribose 5-phosphate + ADP + H+  (cytosol)
   Genes: DSM27147_S345_k141_153_197
   KEGG R02750; MetaNetX MNXR97781

34. Deoxyribose-phosphate aldolase, EC 4.1.2.4
   2-Deoxy-D-ribose 5-phosphate → Acetaldehyde + Glyceraldehyde 3-phosphate  (cytosol)
   Genes: DSM27147_S345_k141_82_12
   Rhea 12821, 12822; KEGG R01066; MetaNetX MNXR97787

35. Aldehyde dehydrogenase (acetaldehyde, NAD), EC 1.2.1.3, 1.2.1.5
   Acetaldehyde + H2O + NAD+ → Acetate + 2 H+ + NADH  (cytosol)
   Genes: DSM27147_S345_k141_269_84
   Rhea 25294, 25295; KEGG R00710; MetaNetX MNXR95749

36. Tagatose-bisphosphate aldolase, EC 4.1.2.40
   D-Tagatose 1,6-biphosphate ⇌ Dihydroxyacetone phosphate + Glyceraldehyde 3-phosphate  (cytosol)
   Genes: DSM27147_S345_k141_34_37 or DSM27147_S345_k141_92_7
   Rhea 22948, 22949; KEGG R01069; MetaNetX MNXR104798

37. L-fuculose 1-phosphate aldolase, EC 4.1.2.17
   L-Fuculose 1-phosphate ⇌ Dihydroxyacetone phosphate + L-Lactaldehyde  (cytosol)
   Genes: DSM27147_S345_k141_107_27 or DSM27147_S345_k141_269_21
   Rhea 12933, 12934; KEGG R02262; MetaNetX MNXR99470

38. Lactaldehyde dehydrogenase, EC 1.2.1.22
   H2O + L-Lactaldehyde + NAD+ → 2 H+ + L-Lactate + NADH  (cytosol)
   Genes: DSM27147_S345_k141_269_84
   Rhea 14277, 14278; KEGG R01446; MetaNetX MNXR101018

39. Lacaldehyde reductase (S-propane-1,2-diol forming), EC 1.1.1.77
   H+ + L-Lactaldehyde + NADH ⇌ (S)-Propane-1,2-diol + NAD+  (cytosol)
   Genes: DSM27147_S345_k141_153_172
   Rhea 15933, 15934; KEGG R02258; MetaNetX MNXR95714

40. D-fructose 1-phosphate phosphatase
   D-Fructose 1-phosphate + H2O → D-Fructose + Phosphate  (cytosol)
   Genes: DSM27147_S345_k141_148_55 or DSM27147_S345_k141_290_23

41. Fructose-1-phosphate kinase, EC 2.7.1.56
   ATP + D-Fructose 1-phosphate → ADP + D-Fructose 1,6-bisphosphate + H+  (cytosol)
   Genes: DSM27147_S345_k141_269_28
   Rhea 14213, 14214; MetaNetX MNXR99652

42. Glycerol-3-phosphatase, EC 3.1.3.2, 3.1.3.21
   Glycerol 3-phosphate + H2O → Glycerol + Phosphate  (cytosol)
   Genes: DSM27147_S345_k141_290_23
   KEGG R00841; MetaNetX MNXR99894

43. Galactarate dehydratase, EC 4.2.1.42
   D-Galactarate → 5-Dehydro-4-deoxy-D-glucarate + H2O  (cytosol)
   Rhea 16005, 16006; KEGG R05608; MetaNetX MNXR99955

44. 5-dehydro-4-deoxyglucarate aldolase, EC 4.1.2.20
   5-Dehydro-4-deoxy-D-glucarate → 2-Hydroxy-3-oxopropanoate + Pyruvate  (cytosol)
   Genes: DSM27147_S345_k141_269_285
   Rhea 27726, 27727; KEGG R02754; MetaNetX MNXR100219

45. Tartronate semialdehyde reductase, EC 1.1.1.60
   2-Hydroxy-3-oxopropanoate + H+ + NADH ⇌ (R)-Glycerate + NAD+  (cytosol)
   Genes: DSM27147_S345_k141_228_10
   Rhea 18845, 18846; KEGG R01745; MetaNetX MNXR100682

46. Galactitol-1-phosphate dehydrogenase, EC 1.1.1.251
   Galactitol 1-phosphate + NAD+ ⇌ H+ + NADH + D-Tagatose 6-phosphate  (cytosol)
   Genes: DSM27147_S345_k141_148_90
   KEGG R05571; MetaNetX MNXR100275

47. Phosphofructokinase, EC 2.7.1.11, 2.7.1.144, 2.7.1.56
   ATP + D-Tagatose 6-phosphate → ADP + H+ + D-Tagatose 1,6-biphosphate  (cytosol)
   Genes: DSM27147_S345_k141_92_4
   Rhea 12420, 12421; KEGG R03236; MetaNetX MNXR102509

48. 2-O-alpha-mannosyl-6-phosphate-D-glycerate hydrolase, EC 3.2.1.170
   H2O + 2(alpha-D-Mannosyl-6-phosphate)-D-glycerate → (R)-Glycerate + D-Mannose 6-phosphate  (cytosol)
   Genes: DSM27147_S345_k141_230_47 or DSM27147_S345_k141_34_26
   KEGG R09645; MetaNetX MNXR101397

49. Mannose 6-phosphate phosphatase
   H2O + D-Mannose 6-phosphate → D-Mannose + Phosphate  (cytosol)
   Genes: DSM27147_S345_k141_148_55 or DSM27147_S345_k141_290_23
   Rhea 28554, 28555; MetaNetX MNXR101671

50. Hexokinase (D-mannose:ATP), EC 2.7.1.1, 2.7.1.7
   ATP + D-Mannose → ADP + H+ + D-Mannose 6-phosphate  (cytosol)
   Genes: DSM27147_S345_k141_269_61
   Rhea 11028, 11029; KEGG R01326; MetaNetX MNXR95795

51. Phosphomannomutase, EC 5.4.2.8
   D-Mannose 1-phosphate ⇌ D-Mannose 6-phosphate  (cytosol)
   Genes: DSM27147_S345_k141_290_7
   Rhea 11140, 11141; KEGG R01818; MetaNetX MNXR101729

52. Maltodextrin phosphorylase (maltohexaose), EC 2.4.1.1
   Maltohexaose + Phosphate ⇌ D-Glucose 1-phosphate + Maltopentaose  (cytosol)
   Rhea 29683, 29684; MetaNetX MNXR101633

53. UDPglucose--hexose-1-phosphate uridylyltransferase, EC 2.7.7.12
   Alpha-D-Galactose 1-phosphate + UDPglucose ⇌ D-Glucose 1-phosphate + UDPgalactose  (cytosol)
   Genes: DSM27147_S345_k141_279_86
   Rhea 13989, 13990; KEGG R00955; MetaNetX MNXR143436

54. UDPglucose 4-epimerase, EC 5.1.3.2
   UDPglucose ⇌ UDPgalactose  (cytosol)
   Genes: DSM27147_S345_k141_159_6 or DSM27147_S345_k141_290_18
   Rhea 22168, 22169; KEGG R00291; MetaNetX MNXR143428

55. Maltooligosyltrehalose synthase (maltopentaose)
   Maltopentaose → Maltotriosyltrehalose  (cytosol)
   MetaNetX MNXR101712

56. Maltooligosyltrehalose trehalohydrolase (maltotriosyltrehalose)
   H2O + Maltotriosyltrehalose → Maltotriose + Trehalose  (cytosol)
   MetaNetX MNXR101707

57. Maltodextrin glucosidase (maltotriose), EC 3.2.1.20
   H2O + Maltotriose → D-Glucose + Maltose  (cytosol)
   Genes: DSM27147_S345_k141_34_47
   MetaNetX MNXR101619

58. TREP
   Phosphate + Trehalose → D-Glucose 1-phosphate + D-Glucose  (cytosol)
   Genes: DSM27147_S345_k141_219_28

59. 2-Oxobutanoate formate lyase, EC 2.3.1.54
   2-Oxobutanoate + CoA → Formate + Propanoyl-CoA  (cytosol)
   Genes: DSM27147_S345_k141_168_10 or DSM27147_S345_k141_168_11 or DSM27147_S345_k141_219_212 or DSM27147_S345_k141_219_213 or DSM27147_S345_k141_272_9
   Rhea 28054, 28055; KEGG R06987; MetaNetX MNXR102135

60. Phosphate acetyltransferase, EC 2.3.1.222, 2.3.1.8
   Phosphate + Propanoyl-CoA → CoA + Propanoyl phosphate  (cytosol)
   Genes: DSM27147_S345_k141_159_38
   Rhea 28046, 28047; KEGG R00921; MetaNetX MNXR102416

61. Phosphoglycolate phosphatase, EC 3.1.3.18
   2-Phosphoglycolate + H2O → Glycolate + Phosphate  (cytosol)
   Genes: DSM27147_S345_k141_37_16
   Rhea 14369, 14370; KEGG R01334; MetaNetX MNXR102543

62. Glycolate oxidase
   Glycolate + Menaquinone 8 → Glyoxylate + Menaquinol 8  (cytosol)
   Genes: DSM27147_S345_k141_242_63
   MetaNetX MNXR100340

63. Sucrose hydrolyzing enzyme, EC 2.4.1.10, 2.4.1.4, 2.4.1.9, 3.2.1.10, 3.2.1.20, 3.2.1.26, 3.2.1.48
   H2O + Sucrose → D-Fructose + D-Glucose  (cytosol)
   Genes: DSM27147_S345_k141_12_213
   KEGG R00801, R06087; MetaNetX MNXR104638

64. Tagaturonate reductase, EC 1.1.1.58
   D-Altronate + NAD+ ⇌ H+ + NADH + D-Tagaturonate  (cytosol)
   Rhea 17813, 17814; KEGG R02555; MetaNetX MNXR104710

65. Trehalose-6-phosphate hydrolase, EC 3.2.1.122, 3.2.1.93
   H2O + Alpha,alpha'-Trehalose 6-phosphate → D-Glucose 6-phosphate + D-Glucose  (cytosol)
   Genes: DSM27147_S345_k141_34_20
   Rhea 23008, 23009; KEGG R00837, R06113; MetaNetX MNXR104925

66. Xylose isomerase, EC 5.3.1.5
   D-Xylose ⇌ D-Xylulose  (cytosol)
   Genes: DSM27147_S345_k141_159_10 or DSM27147_S345_k141_34_54
   Rhea 22816, 22817; KEGG R01432; MetaNetX MNXR105253

67. Xylulokinase, EC 2.7.1.17
   ATP + D-Xylulose → ADP + H+ + D-Xylulose 5-phosphate  (cytosol)
   Genes: DSM27147_S345_k141_34_53
   Rhea 10964, 10965; KEGG R01639; MetaNetX MNXR105255

68. Gamma-glutamyl-gamma aminobutyric acid dehydrogenase, EC 1.2.1.-
   Gamma-glutamyl-gamma-butyraldehyde + H2O + NADP+ ⇌ Gamma-glutamyl-gamma aminobutyric acid + 2 H+ + NADPH  (cytosol)
   Rhea 28410, 28411; KEGG R07418; MetaNetX MNXR100113

69. Gamma-glutamyl-gamma-aminobutyric acid hydrolase, EC 3.5.1.94
   Gamma-glutamyl-gamma aminobutyric acid + H2O → 4-Aminobutanoate + L-Glutamate  (cytosol)
   Genes: DSM27147_S345_k141_242_47
   Rhea 19737, 19738; KEGG R07419; MetaNetX MNXR100114

70. Gamma glutamyl putrescine synthase, EC 6.3.1.11
   ATP + L-Glutamate + Putrescine → ADP + Gamma-glutamyl-putrescine + H+ + Phosphate  (cytosol)
   MetaNetX MNXR100132

71. Gamma glutamyl putrescine oxidase
   Gamma-glutamyl-putrescine + H2O + O2 → Gamma-glutamyl-gamma-butyraldehyde + Hydrogen peroxide + Ammonium  (cytosol)
   MetaNetX MNXR100131